Arginine and proline metabolism in Escherichia coli 95 0083
Subsystem of AGORA2 Escherichia coli 95 0083, a genome-scale metabolic model of Escherichia coli 95 0083, version 2.01. It holds 43 reactions and 71 genes.

- 1-Pyrroline-4-hydroxy-2-carboxylate + Water + proton <-> 2,5-Dioxopentanoate + Ammonium in the cytosol. 1-Pyrroline-4-hydroxy-2-carboxylate aminohydrolase (decyclizing) (EC 3.5.4.22), encoded by EC950083_RS21200.
- 5-Deoxyadenosine + Water -> 5-deoxyribose + Adenine in the cytosol. 5-deoxyadenosine nuclosidase, no gene assigned.
- trans-Aconitate + S-Adenosyl-L-methionine -> E-3-carboxy-2-pentenedioate 6-methyl ester + S-Adenosyl-L-homocysteine in the cytosol. Trans-aconitate methyltransferase (EC 2.1.1.144), encoded by EC950083_RS14870 or WP_001286577.1.
- S-Adenosyl-L-methionine + [Myeline basic protein] L-arginine <-> S-Adenosyl-L-homocysteine + proton + [Myeline basic protein] N(omega)-methyl-L-arginine in the cytosol. S-Adenosyl-L-methionine:[myelin-basic-protein]-arginine N-omega methyltransferase, encoded by WP_000096047.1.
- N(2)-acetyl-L-ornithine + 2-Oxoglutarate <-> 2-acetamido-5-oxopentanoate + L-glutamate in the cytosol. acetylornithine transaminase (EC 2.6.1.11), encoded by 1051346.3.4685_7.peg.
- ATP + L-glutamate -> ADP + L-Glutamate 5-phosphate in the cytosol. glutamate 5-kinase (EC 2.7.2.11), encoded by 1051346.3.306.peg.
- L-Glutamate 5-phosphate + proton + Nicotinamide adenine dinucleotide phosphate - reduced <-> L-Glutamate 5-semialdehyde + Nicotinamide adenine dinucleotide phosphate + hydrogenphosphate in the cytosol. Glutamate-5-semialdehyde dehydrogenase, reversible (EC 1.2.1.41), encoded by EC950083_RS21960.
- N(2)-acetyl-L-ornithine + L-glutamate <-> N-acetyl-L-glutamate(2-) + Ornithine in the cytosol. ornithine transacetylase (EC 2.3.1.35), encoded by 1051346.3.4684.peg.
- N-acetyl-L-glutamate(2-) + ATP -> N-acetyl-L-gamma-glutamyl phosphate(3-) + ADP in the cytosol. acetylglutamate kinase (EC 2.7.2.8), encoded by (EC950083_RS02580 or WP_001295507.1) or (WP_001295507.1 or EC950083_RS02580).
- 4-Aminobutanoate + L-arginine <-> 4-Guanidinobutanoate + Ornithine in the cytosol. L-Arginine:glycine amidinotransferase, encoded by EC950083_RS19105 or EC950083_RS00225 or EC950083_RS09900 or EC950083_RS23180.
- 4-Guanidinobutanoate + Water <-> 4-Aminobutanoate + Urea in the cytosol. 4-Guanidinobutanoate amidinohydrolase, encoded by WP_001301830.1 or EC950083_RS21580.
- Water + 2 proton + Urea -> Carbon dioxide + 2 Ammonium in the cytosol. urease (EC 3.5.1.5), encoded by (EC950083_RS0124290 and EC950083_RS17490 and EC950083_RS17495) or ((WP_000966485.1 or EC950083_RS17485) and EC950083_RS17500 and (WP_001142971.1 or EC950083_RS17480) and (EC950083_RS17475 or WP_001021389.1)).
- S-Adenosyl-L-methionine + proton -> S-Adenosylmethioninamine + Carbon dioxide in the cytosol. Adenosylmethionine Decarboxylase (EC 4.1.1.50), encoded by EC950083_RS22640.
- Allophanate + Water + 3 proton -> 2 Carbon dioxide + 2 Ammonium in the cytosol. allophanate hydrolase (EC 3.5.1.54), encoded by EC950083_RS19875 and EC950083_RS19870.
- 4-Guanidinobutanamide + Water -> 4-Guanidinobutanoate + Ammonium in the cytosol. amidase (EC 3.5.1.4), encoded by EC950083_RS22085.
- Water + 2-Phenylacetamide -> Ammonium + phenylacetate in the cytosol. amidase (EC 3.5.1.4), encoded by EC950083_RS22085.
- Acetamide + Water -> Acetate + Ammonium in the cytosol. amidase (EC 3.5.1.4), encoded by EC950083_RS22085.
- Acrylamide + Water -> acrylate + Ammonium in the cytosol. amidase (EC 3.5.1.4), encoded by EC950083_RS22085.
- L-arginine + proton -> agmatinium(2+) + Carbon dioxide in the cytosol. arginine decarboxylase (EC 4.1.1.19), encoded by EC950083_RS01800 or EC950083_RS07545 or (WP_050557785.1 or WP_000978640.1).
- agmatinium(2+) + Water -> Putrescine + Urea in the cytosol. agmatinase (EC 3.5.3.11), encoded by EC950083_RS07555 or WP_000105566.1.
- 2-Oxoglutarate + Putrescine -> 4-Aminobutanal + L-glutamate in the cytosol. Putrescine Transaminase (EC 2.6.1.29), encoded by EC950083_RS06880 or WP_001297164.1.
- L-arginine <-> D-arginine in the cytosol. Arginine racemase, encoded by EC950083_RS10400 or EC950083_RS03185.
- L-arginine + Succinyl-CoA -> Coenzyme A + proton + N2-Succinyl-L-arginine in the cytosol. Arginine succinyltransferase (EC 2.3.1.109), encoded by WP_000989419.1 or EC950083_RS18220.
- 2 Water + 2 proton + N2-Succinyl-L-arginine -> Carbon dioxide + 2 Ammonium + N2-Succinyl-L-ornithine in the cytosol. Succinylarginine dihydrolase (EC 2.6.1.69), encoded by WP_024176771.1 or EC950083_RS13790.
- 2-Oxoglutarate + N2-Succinyl-L-ornithine -> L-glutamate + N2-Succinyl-L-glutamate 5-semialdehyde in the cytosol. Succinylornithine transaminase (EC 2.6.1.81), encoded by EC950083_RS18215.
- Water + Nicotinamide adenine dinucleotide + N2-Succinyl-L-glutamate 5-semialdehyde -> 2 proton + Nicotinamide adenine dinucleotide - reduced + N2-Succinyl-L-glutamate in the cytosol. Succinylglutamic semialdehyde dehydrogenase (EC 1.2.1.71), encoded by EC950083_RS18225.
- Water + N2-Succinyl-L-glutamate -> L-glutamate + Succinate in the cytosol. Succinylglutamate desuccinylase (EC 3.5.1.96), encoded by (WP_000368529.1 or EC950083_RS13795) or (EC950083_RS13795 or WP_000368529.1).
- ATP + Carbon dioxide + Ammonium -> ADP + Carbamoyl phosphate + 2 proton in the cytosol. Carbamate kinase, encoded by WP_000855395.1 or WP_024176816.1 or EC950083_RS00695 or EC950083_RS20640 or WP_000038002.1.
- N(2)-acetyl-L-ornithine + Carbamoyl phosphate -> N-Acetyl-L-citrulline + hydrogenphosphate in the cytosol. N-acetylornithine carbamoyltransferase (EC 2.1.3.9), encoded by EC950083_RS07565 or WP_000087269.1 or EC950083_RS09895 or WP_000098609.1.
- creatinine + Water + proton <-> N-Methylhydantoin + Ammonium in the cytosol. Creatinine iminohydrolase, encoded by WP_001176295.1 or EC950083_RS15745.
- 2-Oxoglutarate + erythro-4-hydroxy-L-glutamate(1-) -> 4-hydroxy-2-oxoglutarate(2-) + L-glutamate in the cytosol. L-Erythro-4-Hydroxyglutamate:2-Oxoglutarate Aminotransferase (EC 2.6.1.1), encoded by EC950083_RS18580.
- 4-hydroxy-2-oxoglutarate(2-) <-> glyoxylate + Pyruvate in the cytosol. 2-dehydro-3-deoxy-phosphogluconate aldolase (EC 4.1.2.14), encoded by (EC950083_RS13380 and EC950083_RS13380) or EC950083_RS13380.
- gamma-glutamyl-gamma-butyraldehyde + Water + Nicotinamide adenine dinucleotide phosphate <-> gamma-glutamyl-gamma aminobutyric acid + 2 proton + Nicotinamide adenine dinucleotide phosphate - reduced in the cytosol. gamma-glutamyl-gamma aminobutyric acid dehydrogenase (EC 1.2.1.-), encoded by EC950083_RS15605 or (EC950083_RS05410 or WP_000799956.1).
- gamma-glutamyl-gamma-butyraldehyde + Water + Nicotinamide adenine dinucleotide <-> gamma-glutamyl-gamma aminobutyric acid + 2 proton + Nicotinamide adenine dinucleotide - reduced in the cytosol. Gamma-glutamyl-gamma aminobutyric acid dehydrogenase, NAD (EC 1.2.1.-), encoded by EC950083_RS15605 or (EC950083_RS05410 or WP_000799956.1).
- 5-Methylthioadenosine + Water -> 5-Methylthio-D-ribose + Adenine in the cytosol. methylthioadenosine nucleosidase (EC 3.2.2.16), encoded by EC950083_RS22450 and EC950083_RS22450.
- Nicotinamide adenine dinucleotide phosphate + L-proline <-> 1-Pyrroline-5-carboxylate + 2 proton + Nicotinamide adenine dinucleotide phosphate - reduced in the cytosol. L-ProlineNADP+ 5-oxidoreductase (EC 1.5.1.2), encoded by EC950083_RS21340 or WP_001301911.1.
- Nicotinamide adenine dinucleotide + L-proline -> 1-Pyrroline-5-carboxylate + 2 proton + Nicotinamide adenine dinucleotide - reduced in the cytosol. L-ProlineNAD+ 5-Oxidoreductase (EC 1.5.1.2, 1.5.99.8), encoded by EC950083_RS21340 or WP_001301911.1.
- Flavin adenine dinucleotide oxidized + L-proline -> 1-Pyrroline-5-carboxylate + Flavin adenine dinucleotide reduced + proton in the cytosol. Proline Dehydrogenase (EC 1.5.-.-, 1.5.99.8), encoded by EC950083_RS17810.
- trans-4-hydroxy-L-proline + Flavin adenine dinucleotide oxidized <-> L-1-Pyrroline-3-hydroxy-5-carboxylate + Flavin adenine dinucleotide reduced + proton in the cytosol. Proline dehydrogenase (trans-4-Hydroxy-L-proline) (EC 1.5.99.8), encoded by EC950083_RS17810.
- Glutathionylspermidine + Water -> Reduced glutathione + Spermidine in the cytosol. Glutathionylspermidine amidase (EC 3.5.1.78), encoded by EC950083_RS07290.
- ATP + Reduced glutathione + Spermidine -> ADP + Glutathionylspermidine + proton + hydrogenphosphate in the cytosol. Glutathionylspermidine synthetase (EC 6.3.1.8), encoded by EC950083_RS07290.
- Acetyl-CoA + Spermidine -> N(1)-acetylspermidinium(2+) + Coenzyme A + proton in the cytosol. Spermidine acetyltransferase (EC 2.3.1.57), encoded by EC950083_RS14580 or WP_001138581.1.
- Acetyl-CoA + Spermidine -> Coenzyme A + proton + N(8)-acetylspermidinium(2+) in the cytosol. Spermidine acetyltransferase (N8) (EC 2.3.1.57, 2.6.1.29), encoded by EC950083_RS14580 or WP_001138581.1.